ASYN (opencobra/COBRA.papers): Cholesterol metabolism
Organism: Homo sapiens
19 reactions and 17 genes.

1. Hydroxymethylglutaryl Coenzyme A Synthase (Ir), EC 4.1.3.5
   H2O + Acetyl Coenzyme A + Acetoacetyl Coenzyme A -> H+ + CoA + Hydroxymethylglutaryl Coenzyme A  (cytosol)
   Genes: HMGCS1 or HMGCS1
   Evidence: PMID 1358203
   Note: NCD New assignment: EC-2.3.3.10 EC-4.1.3.5 (created 1961, deleted 2002).  Enzyme Commission Made irreversible to match KEGG data for S. aureus

2. (R)-Mevalonate:NADP+ Oxidoreductase (Coa Acylating), EC 1.1.1.34
   2 NADP+ + CoA + (R)-Mevalonate <-> 2 H+ + 2 NADPH + Hydroxymethylglutaryl Coenzyme A  (cytosol)
   Genes: HMGCR
   Evidence: PMID 10698924, 11108725, 12454262, 3745272, 3883347

3. Hydroxymethylglutaryl Coenzyme A Lyase, EC 4.1.3.4
   Hydroxymethylglutaryl Coenzyme A -> Acetyl Coenzyme A + Acetoacetate  (peroxisome)
   Genes: HMGCL
   Evidence: PMID 11111079
   Note: TV NJ added peroxisomal version - see Olivier Biochimica et Biophysica Act 1529 (2000) 89-102

4. Acetyl Coenzyme A C-Acetyltransferase, EC 2.3.1.9
   2 Acetyl Coenzyme A -> CoA + Acetoacetyl Coenzyme A  (peroxisome)
   Genes: ACAT2
   Evidence: PMID 11108725
   Note: NCD NJ - added peroxisomal version

5. (S)-3-Hydroxy-3-Methylglutaryl Coenzyme A Acetoacetyl Coenzyme A-Lyase (Coa-Acetylating) Synthesis And Degradation of Ketone Bodies Valine, Leucine And Isoleucine Degradation, EC 2.3.3.10
   H+ + CoA + Hydroxymethylglutaryl Coenzyme A <-> Acetyl Coenzyme A + Acetoacetyl Coenzyme A + H2O  (peroxisome)
   Genes: HMGCS1
   Evidence: PMID 11087424, 11108725, 1358203, 7893153

6. Squalene Synthase, EC 2.5.1.21
   H+ + NADPH + 2 Farnesyl Diphosphate -> NADP+ + 2 Diphosphate + Squalene  (endoplasmic reticulum)
   Genes: FDFT1
   Evidence: PMID 1318747
   Note: This is a lumped reaction: Rxn 1: 2 frdp -> 2 ppi + presqualene diphosphate Rxn 2: presqualene diphosphate + NADPH -> squalene + NADP NCD ER version - NJ

7. Squalene Epoxidase, Endoplasmic Reticular (NADP), EC 1.14.99.7
   Oxygen + H+ + NADPH + Squalene -> H2O + NADP+ + Squalene 2,3-Epoxide  (endoplasmic reticulum)
   Genes: SQLE
   Evidence: PMID 1964954

8. Lanosterol Synthase, EC 5.4.99.7
   Squalene 2,3-Epoxide -> Lanosterol  (endoplasmic reticulum)
   Genes: LSS
   Evidence: PMID 17925399, 17925400, 18830876, 18830877
   Note: NCD ER version - NJ

9. Esterification of Cholesterol to Cholesterol Ester
   R Total Coenzyme A + Cholesterol -> CoA + Cholesterol Ester  (cytosol)
   Genes: SOAT2 or SOAT1
   Note: re-formation of cholesterol ester within enterocytes, then exit in chylomicrons into the lymph.

10. Dimethylallyltranstransferase, EC 2.5.1.1
   Isopentenyl Diphosphate + Dimethylallyl Diphosphate -> Diphosphate + Geranyl Diphosphate  (cytosol)
   Genes: GGPS1
   Evidence: PMID 17477828, 17477829

11. Geranyltranstransferase, EC 2.5.1.10
   Isopentenyl Diphosphate + Geranyl Diphosphate -> Diphosphate + Farnesyl Diphosphate  (cytosol)
   Genes: GGPS1
   Evidence: PMID 17477828, 17477829

12. (R)-Mevalonate:NADP+ Oxidoreductase (Coa Acylating), EC 1.1.1.34
   2 H+ + Hydroxymethylglutaryl Coenzyme A + 2 NADPH -> CoA + 2 NADP+ + (R)-Mevalonate  (peroxisome)
   Genes: HMGCR
   Evidence: PMID 10698924, 11108725, 12454262, 3745272, 3883347

13. 24-Dehydrocholesterol Reductase [Precursor], EC 2.3.1.42
   FADH2 + 5Alpha-Cholesta-7,24-Dien-3Beta-Ol -> FAD + 5Alpha-Cholest-7-En-3Beta-Ol  (endoplasmic reticulum)
   Genes: DHCR24 or CYP7A1
   Evidence: PMID 17984220, 19520779, 19520780
   Note: lanosterol -> cholesterol pathway FAD known to be cofactor, other details missing NJ

14. Lanosterol D24-Reductase, EC 1.3.1.72
   NADP+ + 5Alpha-Cholest-7-En-3Beta-Ol <-> H+ + NADPH + 5Alpha-Cholesta-7,24-Dien-3Beta-Ol  (endoplasmic reticulum)
   Genes: DHCR24
   Evidence: PMID 7946524

15. Hydroxymethylglutaryl Coenzyme A Synthase (Ir), EC 4.1.3.5
   H2O + Acetyl Coenzyme A + Acetoacetyl Coenzyme A -> H+ + CoA + Hydroxymethylglutaryl Coenzyme A  (mitochondrion)
   Genes: HMGCS2
   Evidence: PMID 7893153
   Note: NCD New assignment: EC-2.3.3.10 EC-4.1.3.5 (created 1961, deleted 2002).  Enzyme Commission mitochondrial enzyme NJ Made irreversible to match KEGG data for S. aureus

16. Hydroxymethylglutaryl Coenzyme A Lyase, EC 4.1.3.4
   Hydroxymethylglutaryl Coenzyme A -> Acetyl Coenzyme A + Acetoacetate  (mitochondrion)
   Genes: HMGCL or HMGCLL1
   Evidence: PMID 11129331

17. Acetoacetate:Coa Ligase (AMP-Forming), EC 6.2.1.16
   CoA + Acetoacetate + ATP -> Acetoacetyl Coenzyme A + AMP + Diphosphate  (mitochondrion)
   Genes: AACS
   Evidence: PMID 4073493

18. Acyl Coenzyme A:Cholesterol O-Acyltransferase, EC 2.3.1.26
   Cholesterol + Docosanoyl Coenzyme A -> CoA + Cholest-5-En-3Beta-Yl Docosanoate  (endoplasmic reticulum)
   Genes: SOAT1 or SOAT2

19. Steryl-Ester Acylhydrolase, EC 3.1.1.13
   H2O + Cholest-5-En-3Beta-Yl Docosanoate -> H+ + Cholesterol + Docosanoic Acid  (endoplasmic reticulum)
   Genes: LIPA or CEL